Pseudomonas_aeruginosa_W60856_SEED_model (liaochen1988/Source_code_for_Pseudomonas_Metabolomics_Paper): Carbon fixation in photosynthetic organisms
Organism: Pseudomonas aeruginosa
5 reactions and 6 genes.
The model file names no subsystems; reactions are grouped by the subsystem or pathway that their identifiers have in BiGG, VMH, KEGG or MetaCyc, so a group may be only a fragment of its pathway.

1. ATP:D-ribulose-5-phosphate 1-phosphotransferase (rxn01111_c0), EC 2.7.1.19
   ATP + D-Ribulose5-phosphate ⇌ ADP + H+ + D-Ribulose 1,5-bisphosphate  (cytosol_0)
   Genes: fig|287.6620.peg.3928

2. Sedoheptulose 1,7-bisphosphate D-glyceraldehyde-3-phosphate-lyase (rxn01334_c0), EC 4.1.2.-, 4.1.2.13
   Sedoheptulose 1,7-bisphosphate ⇌ Glycerone-phosphate + D-Erythrose4-phosphate  (cytosol_0)
   Genes: fig|287.6620.peg.596

3. D Fructose 6 phosphate D glyceraldehyde 3 phosphate glycolaldehyde transferase (rxn00785_c0), EC 2.2.1.1
   D-fructose-6-phosphate + Glyceraldehyde3-phosphate ⇌ D-Xylulose5-phosphate + D-Erythrose4-phosphate  (cytosol_0)
   Genes: fig|287.6620.peg.589

4. Sedoheptulose 1,7-bisphosphate 1-phosphohydrolase (rxn01345_c0), EC 3.1.3.11, 3.1.3.37
   H2O + Sedoheptulose 1,7-bisphosphate → Phosphate + Sedoheptulose7-phosphate  (cytosol_0)
   Genes: fig|287.6620.peg.6

5. D fructose 6 phosphate D erythrose 4 phosphate lyase adding phosphate acetyl phosphate forming (rxn00548_c0), EC 4.1.2.22
   Phosphate + D-fructose-6-phosphate → H2O + Acetylphosphate + D-Erythrose4-phosphate  (cytosol_0)
   Genes: fig|287.6620.peg.1934 or fig|287.6620.peg.3147